Organism: Escherichia coli
Category: Metabolite Pathway / Metabolic

## Summary
Phospholipids are membrane components in E. coli. The major phospholipids of E. coli are phosphatidylethanolamine, phosphatidylglycerol, and cardiolipin. All phospholipids contain sn-glycerol-3-phosphate esterified with fatty acids at the sn-1 and sn-2 positions. The reaction starts from a glycerone phosphate (dihydroxyacetone phosphate) produced in glycolysis. The glycerone phosphate is transformed into an sn-glycerol 3-phosphate (glycerol 3 phosphate) by NADPH-driven glycerol-3-phosphate dehydrogenase. sn-Glycerol 3-phosphate is transformed to a 1-acyl-sn-glycerol 3-phosphate (lysophosphatidic acid). This can be achieved by an sn-glycerol-3-phosphate acyltransferase that interacts either with a long-chain acyl-CoA or with an acyl-[acp]. The 1-acyl-sn-glycerol 3-phosphate is transformed into a 1,2-diacyl-sn-glycerol 3-phosphate (phosphatidic acid) through a 1-acylglycerol-3-phosphate O-acyltransferase. This compound is then converted into a CPD-diacylglycerol through a CTP phosphatidate cytididyltransferase. CPD-diacylglycerol can be transformed either into an L-1-phosphatidylserine or an L-1-phosphatidylglycerol-phosphate through a phosphatidylserine synthase or a phosphatidylglycerophosphate synthase, respectively. The L-1-phosphatidylserine transforms into L-1-phosphatidylethanolamine through a phosphatidylserine decarboxylase. On the other hand, L-1-phosphatidylglycerol-phosphate gets transformed into an L-1-phosphatidyl-glycerol through a phosphatidylglycerophosphatase. These 2 products combine to produce a cardiolipin and an ethanolamine. The L-1 phosphatidyl-glycerol can also interact with cardiolipin synthase resulting in a glycerol and a cardiolipin.

## Steps
1. 2 DG(19:iso/10:0/0:0) + Cytidine triphosphate + Hydrogen Ion => 2 CDP-DG(19:iso/10:0) + Pyrophosphate; catalyst: Phosphatidate cytidylyltransferase (cdsA)
2. Dihydroxyacetone phosphate + Hydrogen Ion + NADPH => NADP + Glycerol 3-phosphate; catalyst: glycerol-3-phosphate dehydrogenase (aerobic) (gpsA); EC 1.1.1.94
3. 2 CDP-DG(19:iso/10:0) + Glycerol 3-phosphate => Cytidine monophosphate + 2 PGP(19:iso/10:0) + Hydrogen Ion; catalyst: CDP-diacylglycerol--glycerol-3-phosphate 3-phosphatidyltransferase (pgsA)
4. 2 PGP(19:iso/10:0) + Water => 2 PG(19:iso/10:0) + Phosphate; catalyst: phosphatidylglycerophosphatase (pgpB, pgpA)
5. 2 PG(19:iso/10:0) => Glycerol + CL(19:iso/10:0/19:iso/10:0); catalyst: cardiolipin synthase (clsB, clsA)
6. Acyl carrier protein (acpP) + Glycerol 3-phosphate => Acyl carrier protein (acpP) + LPA(18:1(9Z)/0:0); catalyst: Glycerol-3-phosphate acyltransferase (plsB)
7. LPA(18:1(9Z)/0:0) + Stearoyl-CoA => Coenzyme A + DG(19:1(9Z)/18:1(9Z)/0:0); catalyst: 1-acyl-sn-glycerol-3-phosphate acyltransferase (plsC)
8. Acyl carrier protein (acpP) + LPA(18:1(9Z)/0:0) => Acyl carrier protein (acpP) + DG(19:1(9Z)/18:1(9Z)/0:0); catalyst: 1-acyl-sn-glycerol-3-phosphate acyltransferase (plsC)
9. Octadecenoyl-CoA (N-C18:1CoA) + Glycerol 3-phosphate => Coenzyme A + LPA(18:1(9Z)/0:0); catalyst: Glycerol-3-phosphate acyltransferase (plsB)
10. Water + 2 PGP(10:0/19:iso) => 2 PG(10:0/19:iso) + Phosphate; catalyst: phosphatidylglycerophosphatase (pgpB, pgpA)

## Linked pathways
glycolysis and pyruvate dehydrogenase (SMP00807)

## Proteins
1-acyl-sn-glycerol-3-phosphate acyltransferase (plsC, P26647); Cardiolipin synthase (clsA, P0A6H8); Glycerol-3-phosphate dehydrogenase [NAD(P)+] (gpsA, P0A6S7); Phosphatidylglycerophosphatase A (pgpA, P18200); Putative cardiolipin synthase ybhO (clsB, P0AA84); Acyl carrier protein (acpP, P0A6A8); Glycerol-3-phosphate acyltransferase (plsB, P0A7A7); CDP-diacylglycerol--glycerol-3-phosphate 3-phosphatidyltransferase (pgsA, P0ABF8); Phosphatidate cytidylyltransferase (cdsA, P0ABG1); Phosphatidylglycerophosphatase B (pgpB, P0A924)

## Metabolites
CDP-DG(19:iso/10:0); CL(19:iso/10:0/19:iso/10:0); Coenzyme A; Cytidine monophosphate; Cytidine triphosphate; DG(19:1(9Z)/18:1(9Z)/0:0); DG(19:iso/10:0/0:0); Dihydroxyacetone phosphate; Glycerol; Glycerol 3-phosphate; Hydrogen Ion; LPA(18:1(9Z)/0:0); NADP; NADPH; Octadecenoyl-CoA (N-C18:1CoA); PG(10:0/19:iso); PG(19:iso/10:0); PGP(10:0/19:iso); PGP(19:iso/10:0); Phosphate; Pyrophosphate; Stearoyl-CoA; Water

## References
PMID 26443744, PMID 8041620, PMID 9278503, PMID 16738553, PMID 10074094, PMID 6251087, PMID 6997313, PMID 1557036, PMID 2995358, PMID 2002065, PMID 9205837, PMID 3042771, PMID 7610040, PMID 3003065, PMID 8195097, PMID 9097040, PMID 2846511, PMID 8940025

Pathway: Phospholipid Biosynthesis CL(i-19:0/10:0/i-19:0/10:0) (SMP0002012, PW001998)